pyrimidine deoxyribonucleotides de novo biosynthesis IV in an organism or community that the file does not name
Subsystem of metaCycRxns (SysBioChalmers/RAVEN), a genome-scale metabolic model of an organism or community that the file does not name. It holds 7 reactions.

1. CTP diphosphohydrolase, EC 3.6.1.15
   CTP + H2O => CDP + H+ + Phosphate

2. CDPREDUCT-RXN, EC 1.17.4.1
   CDP + Red-Thioredoxin => dCDP + Ox-Thioredoxin + H2O

3. ATP:nucleoside-diphosphate phosphatransferase, EC 2.7.4.6
   ATP + dCDP => ADP + dCTP

4. dCTP aminohydrolase (dUMP-forming), EC 3.5.4.30
   dCTP + 2 H2O => NH3 + dUMP + PPi

5. 5,10-Methylenetetrahydrofolate:dUMP C-methyltransferase, EC 2.1.1.45
   dUMP + (-)CH2H4folate => DIHYDROFOLATE-GLU-N + dTMP

6. ATP:dTMP phosphotransferase, EC 2.7.4.12, 2.7.4.13, 2.7.4.9
   ATP + dTMP => ADP + dTDP

7. ATP:nucleoside-diphosphate phosphatransferase, EC 2.7.4.6
   ATP + dTDP => ADP + TTP